Cardiolipin Biosynthesis CL(22:5(4Z,7Z,10Z,13Z,16Z)/18:4(6Z,9Z,12Z,15Z)/22:5(4Z,7Z,10Z,13Z,16Z)/22:6(4Z,7Z,10Z,13Z,16Z,19Z)) (SMP0244796)

Organism: Homo sapiens
Category: Metabolite Pathway / Metabolic

Description:
Cardiolipin (CL) is an important component of the inner mitochondrial membrane where it constitutes about 20% of the total lipid composition. It is essential for the optimal function of numerous enzymes that are involved in mitochondrial energy metabolism (Wikipedia). Cardiolipin biosynthesis occurs mainly in the mitochondria, but there also exists an alternative synthesis route for CDP-diacylglycerol that takes place in the endoplasmic reticulum. This second route may supplement this pathway. All membrane-localized enzymes are coloured dark green in the image. First, dihydroxyacetone phosphate (or glycerone phosphate) from glycolysis is used by the cytosolic enzyme glycerol-3-phosphate dehydrogenase [NAD(+)] to synthesize sn-glycerol 3-phosphate. Second, the mitochondrial outer membrane enzyme glycerol-3-phosphate acyltransferase esterifies an acyl-group to the sn-1 position of sn-glycerol 3-phosphate to form 1-acyl-sn-glycerol 3-phosphate (lysophosphatidic acid or LPA). Third, the enzyme 1-acyl-sn-glycerol-3-phosphate acyltransferase converts LPA into phosphatidic acid (PA or 1,2-diacyl-sn-glycerol 3-phosphate) by esterifying an acyl-group to the sn-2 position of the glycerol backbone. PA is then transferred to the inner mitochondrial membrane to continue cardiolipin synthesis. Fourth, magnesium-dependent phosphatidate cytidylyltransferase catalyzes the conversion of PA into CDP-diacylglycerol. Fifth, CDP-diacylglycerol--glycerol-3-phosphate 3-phosphatidyltransferase synthesizes phosphatidylglycerophosphate (PGP). Sixth, phosphatidylglycerophosphatase and protein-tyrosine phosphatase dephosphorylates PGP to form phosphatidylglycerol (PG). Last, cardiolipin synthase catalyzes the synthesis of cardiolipin by transferring a phosphatidyl group from a second CDP-diacylglycerol to PG. It requires a divalent metal cation cofactor.

Proteins:
Glycerol-3-phosphate dehydrogenase [NAD(+)], cytoplasmic (GPD1, P21695); 1-Acyl-sn-glycerol-3-phosphate acyltransferase epsilon (AGPAT5, Q9NUQ2); Phosphatidate cytidylyltransferase 2 (CDS2, O95674); CDP-diacylglycerol--glycerol-3-phosphate 3-phosphatidyltransferase, mitochondrial (PGS1, Q32NB8); Phosphatidylglycerophosphatase and protein-tyrosine phosphatase 1 (PTPMT1, Q8WUK0); Cardiolipin synthase (CRLS1, Q9UJA2); Glycerol-3-phosphate acyltransferase

Genes in the diagram:
GPAM

Metabolites:
CDP-DG(22:5(4Z,7Z,10Z,13Z,16Z)/22:6(4Z,7Z,10Z,13Z,16Z,19Z)); Coenzyme A; Cytidine monophosphate; Cytidine triphosphate; Dihydroxyacetone phosphate; Glycerol 3-phosphate; Hydrogen Ion; LysoPA(22:5(4Z,7Z,10Z,13Z,16Z)/0:0); NAD; NADH; Osbondoyl-CoA; PA(22:5(4Z,7Z,10Z,13Z,16Z)/18:4(6Z,9Z,12Z,15Z)); PG(16:0/16:0); Phosphate; Pyrophosphate; Stearidonoyl-CoA; Water

Reactions among these elements:
1. Dihydroxyacetone phosphate + NADH => Glycerol 3-phosphate + NAD; catalyst: Glycerol-3-phosphate dehydrogenase [NAD(+)], cytoplasmic (GPD1)
2. Osbondoyl-CoA + Glycerol 3-phosphate => Coenzyme A + LysoPA(22:5(4Z,7Z,10Z,13Z,16Z)/0:0); catalyst: Glycerol-3-phosphate acyltransferase (GPAM)

References:
PMID 16678169, PMID 21173190, PMID 22409430, PMID 18238778, PMID 24549054, PMID 7772607, PMID 14702039, PMID 17974005